Cardiolipin Biosynthesis CL(10:0/i-12:0/a-17:0/a-25:0) (PW182096)

Organism: Homo sapiens
Category: Metabolic

Summary:
Cardiolipin (CL) is an important component of the inner mitochondrial membrane where it constitutes about 20% of the total lipid composition. It is essential for the optimal function of numerous enzymes that are involved in mitochondrial energy metabolism (Wikipedia). Cardiolipin biosynthesis occurs mainly in the mitochondria, but there also exists an alternative synthesis route for CDP-diacylglycerol that takes place in the endoplasmic reticulum. This second route may supplement this pathway. All membrane-localized enzymes are coloured dark green in the image. First, dihydroxyacetone phosphate (or glycerone phosphate) from glycolysis is used by the cytosolic enzyme glycerol-3-phosphate dehydrogenase [NAD(+)] to synthesize sn-glycerol 3-phosphate. Second, the mitochondrial outer membrane enzyme glycerol-3-phosphate acyltransferase esterifies an acyl-group to the sn-1 position of sn-glycerol 3-phosphate to form 1-acyl-sn-glycerol 3-phosphate (lysophosphatidic acid or LPA). Third, the enzyme 1-acyl-sn-glycerol-3-phosphate acyltransferase converts LPA into phosphatidic acid (PA or 1,2-diacyl-sn-glycerol 3-phosphate) by esterifying an acyl-group to the sn-2 position of the glycerol backbone. PA is then transferred to the inner mitochondrial membrane to continue cardiolipin synthesis. Fourth, magnesium-dependent phosphatidate cytidylyltransferase catalyzes the conversion of PA into CDP-diacylglycerol. Fifth, CDP-diacylglycerol--glycerol-3-phosphate 3-phosphatidyltransferase synthesizes phosphatidylglycerophosphate (PGP). Sixth, phosphatidylglycerophosphatase and protein-tyrosine phosphatase dephosphorylates PGP to form phosphatidylglycerol (PG). Last, cardiolipin synthase catalyzes the synthesis of cardiolipin by transferring a phosphatidyl group from a second CDP-diacylglycerol to PG. It requires a divalent metal cation cofactor.

Reactions among these elements:
1. Dihydroxyacetone phosphate + NADH => Glycerol 3-phosphate + NAD; enzyme: Glycerol-3-phosphate dehydrogenase [NAD(+)], cytoplasmic (GPD1)
2. Decanoyl-CoA + Glycerol 3-phosphate => Coenzyme A + LysoPA(10:0/0:0); enzyme: Glycerol-3-phosphate acyltransferase (GPAM), glycerol-3-phosphate acyltransferase
3. LysoPA(10:0/0:0) + Isododecanoyl-CoA => Coenzyme A + PA(10:0/i-12:0); enzyme: 1-Acyl-sn-glycerol-3-phosphate acyltransferase epsilon

Proteins:
Glycerol-3-phosphate dehydrogenase [NAD(+)], cytoplasmic (GPD1, P21695); 1-Acyl-sn-glycerol-3-phosphate acyltransferase epsilon (AGPAT5, Q9NUQ2); Phosphatidate cytidylyltransferase 2 (CDS2, O95674); CDP-diacylglycerol--glycerol-3-phosphate 3-phosphatidyltransferase, mitochondrial (PGS1, Q32NB8); Phosphatidylglycerophosphatase and protein-tyrosine phosphatase 1 (PTPMT1, Q8WUK0); Cardiolipin synthase (CRLS1, Q9UJA2); Glycerol-3-phosphate acyltransferase

Genes in the diagram:
GPAM

Metabolites:
CDP-DG(a-17:0/a-25:0); Coenzyme A; Cytidine monophosphate; Cytidine triphosphate; Decanoyl-CoA; Dihydroxyacetone phosphate; Glycerol 3-phosphate; Hydrogen Ion; Isododecanoyl-CoA; LysoPA(10:0/0:0); NAD; NADH; PA(10:0/i-12:0); PG(16:0/16:0); Phosphate; Pyrophosphate; Water

References:
PMID 16678169, PMID 21173190, PMID 22409430, PMID 18238778, PMID 16460752